SRR9275534.asm1 (Gibbons-Lab/2021_microbiome_course_data): Exchange and demand reactions
Organism: an organism or community that the file does not name
264 reactions.

Boundary reactions, cytosol, leaves the system: 2-Octaprenyl-6-hydroxyphenol; P-Cresol; S-Adenosyl-4-methylthio-2-oxobutanoate; Siroheme.
Boundary reactions, extracellular space, both ways: (S)-Propane-1,2-diol; 2',3'-Cyclic AMP; 2',3'-Cyclic CMP; 2',3'-Cyclic GMP; 2',3'-Cyclic UMP; 2,5-diketo-D-gluconate; 2-Aminoethylphosphonate; 2-Dehydro-D-gluconate; N 2 methyl 3 5 dinitrophenyl 4 methyl 3 5 dinitroaniline; 2 methylpropanoic acid; 2-Phosphoglycolate; N N bis 3 5 dinitrotolyl amine; 3 AMP; 3 CMP; 3-Methylbutanoic acid; 3 methylbutanoic acid; 3 UMP; 4-Aminobutanoate; 4-Amino-5-hydroxymethyl-2-methylpyrimidine; 4-Hydroxy-benzyl alcohol; Trans 4 Hydroxy L proline; 4 Oxopentanoate; 5'-deoxyribose; L-alanine-D-glutamate-meso-2,6-diaminoheptanedioate; L-alanine-D-glutamate; L-alanine-L-glutamate; Alpha L Arabinan; L-Cysteate; 3 hydroxyheptanoic acid; 3 Hydroxy 7 phenylheptanoic acid; 3 Hydroxy 6 phenylhexanoic acid; 3 Hydroxy 8 phenyloctanoic acid; 3 Hydroxy 5 phenylpentanoic acic; 3 Hydroxypentanoic acid; 4-aminobenzoate-glutamate; Acetaldehyde; N-Acetyl-D-glucosamine; N-Acetyl-L-glutamate; R Acetoin; Acetamide; Ala L asp L; Ala L glu L; Ala-L-Thr-L; D-Alanine; L-Alanine; Ala-Gln; Ala-His; Ala-Leu; L-alanylglycine; Alginate 5 units of D mannuronate completelly acetylated; Allantoin; N-Acetyl-D-glucosamine(anhydrous)N-Acetylmuramic acid; L-Arabinose; Alpha-L-Arabinan (3 subunits); L-Arginine; L-Asparagine; L-Aspartate; Biotin; Butyrate (n-C4:0); Benzoate; Calcium; L-Carnosine; Cellobiose; Cys Gly; Choline; Choline sulfate; Citrate; Chloride; Carboxymycobactin T (R=8 carbon, final carbon is carboxyl group); CO2; Carbon monoxide; Co2+; L-Carnitine; Cytosine; Copper; L-Cysteine; 2,3-dihydroxybenzoate; DAMP; Decanoate (n-C10:0); DCMP; DGMP; 4,5-dihydroxy-2,3-pentanedione; DIMP C10H12N4O7P; Deoxyribose; DTMP; DUMP; 1-deoxy-D-xylulose; Enterochelin; Ethanolamine; Formaldehyde; Fe2+; Iron (Fe3+); Fe(III)dicitrate; 2-3-dihydroxybenzoylserine trimer-Fe-III; Ferrypyoverdine P putida KT2440 specific; Fe-enterobactin; Folate; D-Fructose; L-Fucose; Fumarate; Sn-Glycero-3-phosphocholine; Glycerophosphoglycerol; Glycerophosphoserine; Beta D-Galactose; D-Galactose; D-Galactarate; D Galactarate; Galactitol; D-Galacturonate; Glycolaldehyde; D-Glucose; Glucomannan (n=4 repeat units, glc beta-1,4 man); Glucomannan (n=6 repeat units, glc beta-1,4 man); D-Glucuronate; L-Glutamine; L-Glutamate; Beta-1,3/1,4-glucan (Barley, n=4, Glc beta1->3,4 Glc); Beta-1,3/1,4-glucan (Barley, n=6, Glc beta1->3,4 Glc); Gly asn L; Gly asp L; Gly-Cys; Glycine; Gly-Gln; Gly glu L; Gly-Leu; Gly-Met; Gly-Phe; Gly pro L C7H12N2O3; Gly-Tyr; Glycine betaine; Glycerol 2-phosphate; Glycerol 3-phosphate; Glycerol; Glycine-glycine-glutamine tripeptide; Reduced glutathione; Guanine; H2O; Hydrogen sulfide; H+; Hydroxylamine; Bicarbonate; L-Histidine; Heptanoate; Hexanoate (n-C6:0); Isobutanol; L-Isoleucine; Indole; Myo-Inositol; Iron bound extracellular staphyloferrin A; Iron bound extracellular staphyloferrin B.
Boundary reactions, extracellular space, both ways: Potassium; L-Lactate; Lactose; L-Leucine; Laminaribiose; L-Lysine; Lysine-glutamine-glycine tripeptide; L-Lyxose; M-Xylene; D-Malate; L-Malate; Maltose; Maltohexaose; D-Mannose; 2(alpha-D-Mannosyl)-D-glycerate; Mannotetraose; Methanol; Met L ala L C8H16N2O3S; D-Methionine; L-Methionine; 1-O-methyl-Beta-D-glucuronate; L methionine R oxide; L Methionine S oxide; L-methionine-R-sulfoxide; L-Methionine Sulfoxide; Magnesium; Manganese; Molybdate; Methanesulfonate; Nitrogen; Nicotinamide; Ammonium; Nitrite; Nitrate; Nitric oxide; O2; Octadecenoate (n-C18:1); Octanoate (n-C8:0); Ornithine; Oxalate; P-methyltoluene; Phenylacetaldehyde; Phenylethyl alcohol; Phenethylamine; L-Phenylalanine; 7 Phenylheptanoic acid; 6 Phenylhexanoic acid; Protoheme; 8 Phenyloctanoic acid; 5 phenylvaleric acid; Phosphate; Pimelate; Propanoyl phosphate; Diphosphate; Phosphonate; L-Proline; L-Prolinylglycine; O-Phospho-L-serine; Pentanoate; Putrescine; Pyoverdine P putida specific; Alpha-D-Ribose 5-phosphate; Raffinose; D-Ribose; Riboflavin C17H20N4O6; L-Rhamnose; Sulfur; Salicylate; Salmochelin-S2-Fe-III; Salmochelin-S4; Salmochelin-S4-Fe-III; Salmochelin-SX; D-Sorbitol; Selenate; D-Serine; L-Serine; Serine-glutamine-glycine tripeptide; Siroheme; Selenite; Sulfite; Sulfate; Spermidine; Staphyloferrin A; Staphyloferrin B; Succinate; Sucrose; D-tartrate; Taurine; Thiamin; L-Threonine; L-Threonine O-3-phosphate; Thymine; 2 4 6 Trinitrotoluene; Toluene; Trehalose; L-Tryptophan; Thiosulfate; L-Tyrosine; Undecaprenyl diphosphate; Undecaprenyl phosphate; UDPglucose; Uracil; Urea; L-Valine; Xanthosine 5'-phosphate; Xylotriose; D-Xylose; Xylan (4 backbone units, 1 glcur side chain); Xylobiose; Zinc.